Glutamate metabolism in Pantoea dispersa
Subsystem of Pantoea.dispersa_21_model (LanCong07/maize), a genome-scale metabolic model of Pantoea dispersa. It holds 3 reactions and 1 gene.
The model file names no subsystems; reactions are grouped by the subsystem or pathway that their identifiers have in BiGG, VMH, KEGG or MetaCyc, so a group may be only a fragment of its pathway.

reaction | equation | compartment | EC | gene rule | PMID
GLNS: Glutamine synthetase | ATP + L-Glutamate + Ammonium → ADP + L-Glutamine + H+ + Phosphate | cytosol | 6.3.1.2 | - | -
GLUDy: Glutamate dehydrogenase (NADP) | L-Glutamate + H2O + NADP+ ⇌ 2-Oxoglutarate + H+ + NADPH + Ammonium | cytosol | 1.4.1.13, 1.4.1.3, 1.4.1.4 | - | -
GLUNpp: Glutaminase | L-Glutamine + H2O → L-Glutamate + Ammonium | periplasm | 1.4.1.13, 1.4.7.1, 3.5.1.2, 3.5.1.38, 4.3.3.6, 6.3.4.2, 6.3.5.2, 6.3.5.4, 6.3.5.5 | bin2_fa_130 | -